KBase model GCF_001274875.1: Lysine biosynthesis
Organism: Spiroplasma kunkelii CR2-3x
5 reactions.
The model file names no subsystems; reactions are grouped by the subsystem or pathway that their identifiers have in BiGG, VMH, KEGG or MetaCyc, so a group may be only a fragment of its pathway.

reaction | equation | compartment | EC | gene rule | PMID
rxn03012_c0: rxn03012 | L-2-Amino-6-oxopimelate => H2O + H+ + tetrahydrodipicolinate | cytosol | 3.5.99.- | - | -
rxn00313_c0: meso-2,6-diaminoheptanedioate carboxy-lyase (L-lysine-forming) | H+ + meso-2,6-Diaminopimelate => CO2 + L-Lysine | cytosol | 4.1.1.20 | - | -
rxn02929_c0: 2,3,4,5-Tetrahydrodipicolinate:NADP+ oxidoreductase | NADPH + H+ + Dihydrodipicolinate => NADP + tetrahydrodipicolinate | cytosol | 1.3.1.26 | - | -
rxn02011_c0: UDP-N-acetylmuramoyl-L-alanyl-D-glutamate:(L)-meso-2,6-diaminoheptanedioate gamma-ligase (ADP-forming) | ATP + meso-2,6-Diaminopimelate + UDP-N-acetylmuramoyl-L-alanyl-D-glutamate => ADP + Phosphate + H+ + UDP-N-acetylmuramoyl-L-alanyl-D-gamma-glutamyl-meso-2-6-diaminopimelate | cytosol | 6.3.2.13 | - | -
rxn03164_c0: UDP-N-acetylmuramoyl-L-alanyl-D-glutamyl-meso-2,6-diaminoheptanedioate:D-alanyl-D-alanine ligase(ADP-forming) | ATP + Ala-Ala + UDP-N-acetylmuramoyl-L-alanyl-D-gamma-glutamyl-meso-2-6-diaminopimelate => ADP + Phosphate + H+ + UDP-N-acetylmuramoyl-L-alanyl-D-glutamyl-6-carboxy-L-lysyl-D-alanyl- D-alanine | cytosol | 6.3.2.10, 6.3.2.15 | - | -